A KEGG organism pathway
Organism: Manihot esculenta (cassava) (Eukaryotes > Plants > Eudicots > Spurge family)
Genes are placed on KEGG's reference pathway by orthology. The organism may not use every step.

Reaction sequence 1:
1) Nitrate => Nitrite. Nitrite + NAD+ + H2O <=> Nitrate + NADH + H+ (R00794, EC 1.7.1.1, 1.7.1.2). Catalysed by nitrate reductase (NAD(P)H): 110608013, 110608420. Alternatively: Nitrite + NADP+ + H2O <=> Nitrate + NADPH + H+ (R00796, EC 1.7.1.2, 1.7.1.3). Catalysed by nitrate reductase (NAD(P)H): 110608013, 110608420.
2) Nitrite => Ammonia. Ammonia + 2 H2O + 6 Oxidized ferredoxin <=> Nitrite + 6 Reduced ferredoxin + 6 H+ (R00790, EC 1.7.7.1). Catalysed by ferredoxin-nitrite reductase: 110624907.

Name of this pathway: Nitrogen cycle - Manihot esculenta (cassava)
KEGG pathway mesc01310
Class: Pathway map

Modules complete in this genome:
- Assimilatory nitrate reduction, nitrate => ammonia (M00531)
